A KEGG organism pathway
Organism: Pseudomonas aeruginosa NCGM2.S1 (Prokaryotes > Bacteria > other Gammaproteobacteria > Pseudomonas)
Derived from the reference map by orthology, which does not show that the pathway is active here.

## Interactions and regulation (reference wiring, genes placed by orthology)
  lasI is linked to lasR via N-3-Oxo-dodecanoyl-L-homoserine lactone.
  lasR induces expression of lasI, pqsH, pqsA, pqsB, pqsC, pqsD, pqsE, phnA/trpE, phnB/trpG, mvfR, rhlI and rhlR.
  lasR acts indirectly on lasA, lasB, pa1L and NCGM2_3580 [lecB].
  mvfR induces expression of pqsA, pqsB, pqsC, pqsD, pqsE, phnA/trpE, phnB/trpG, mvfR, rhlI and rhlR.
  mvfR acts indirectly on lasA, lasB, pa1L and NCGM2_3580 [lecB].
  rhlI is linked to rhlR via N-Butyryl-L-homoserine lactone.
  rhlR represses expression of pqsA, pqsB, pqsC, pqsD, pqsE, phnA/trpE, phnB/trpG and mvfR.
  rhlR induces expression of rhlI, rhlR, rhlA, rhlB and rhlC.
  rhlR acts indirectly on lasA, lasB, pa1L and NCGM2_3580 [lecB].
  rhlR induces expression of phzA2/phzB2/phzA1, aroF-1 group (aroF-1, phzC2, dhs, aroF), phzE2, phzF2 and phzG1.
  pmrB/NCGM2_3482 [qseC] activates pmrA/NCGM2_3481 [qseB] and kdpE by phosphorylation.
  vfr/NCGM2_0337 [crp]/NCGM2_3912 [crp] induces expression of np20.

## Genes
  hfq (NCGM2_0576): RNA-binding protein [K03666]
  lasI (NCGM2_2314): autoinducer synthesis protein [K13060; EC 2.3.1.184]
  lasR (NCGM2_2313): transcriptional regulator [K18304]
  phnA (NCGM2_1855): anthranilate synthase component I [K01657; EC 4.1.3.27]
  trpE (NCGM2_5577): anthranilate synthase component I [K01657; EC 4.1.3.27]
  phnB (NCGM2_1856): anthranilate synthase component II [K01658; EC 4.1.3.27]
  trpG (NCGM2_5554): anthranilate synthase component II [K01658; EC 4.1.3.27]
  pqsA (NCGM2_1850): coenzyme A ligase [K18000; EC 6.2.1.32]
  pqsB (NCGM2_1851): coenzyme A ligase [K18001; EC 2.3.1.230]
  pqsC (NCGM2_1852): hypothetical protein [K18002; EC 2.3.1.230]
  pqsD (NCGM2_1853): 3-oxoacyl-(acyl carrier protein) synthase III [K18003; EC 2.3.1.262]
  pqsE (NCGM2_1854): quinolone signal response protein [K20257; EC 3.1.2.32]
  pqsH (NCGM2_3602): putative FAD-dependent monooxygenase [K17940; EC 1.14.13.182]
  mvfR (NCGM2_1857): transcriptional regulator [K19735]
  rhlI (NCGM2_4616): autoinducer synthesis protein [K13061; EC 2.3.1.184]
  rhlR (NCGM2_4617): transcriptional regulator [K18099]
  rhlA (NCGM2_4619): rhamnosyltransferase chain A [K18100; EC 2.4.1.-]
  rhlB (NCGM2_4618): rhamnosyltransferase chain B [K18101; EC 2.4.1.-]
  rhlC (NCGM2_2002): rhamnosyltransferase 2 [K12990; EC 2.4.1.-]
  lasA (NCGM2_2789): LasA protease precursor [K08642; EC 3.4.24.-]
  lasB (NCGM2_4855): elastase [K01399; EC 3.4.24.26]
  pa1L (NCGM2_3581): PA-I galactophilic lectin [K20258]
  NCGM2_3580: hypothetical protein [K20259]
  phzA2 (NCGM2_2817): phenazine biosynthesis protein [K20260]
  phzB2 (NCGM2_2818): phenazine biosynthesis protein [K20260]
  phzA1 (NCGM2_5456): phenazine biosynthesis protein [K20260]
  phzB2 (NCGM2_5457): phenazine biosynthesis protein [K20260]
  aroF-1 (NCGM2_2650): phospho-2-dehydro-3-deoxyheptonate aldolase [K01626; EC 2.5.1.54]
  phzC2 (NCGM2_2819): phenazine biosynthesis protein [K01626; EC 2.5.1.54]
  dhs (NCGM2_3952): putative phospho-2-dehydro-3-deoxyheptonate aldolase [K01626; EC 2.5.1.54]
  aroF (NCGM2_4055): phospho-2-dehydro-3-deoxyheptonate aldolase [K01626; EC 2.5.1.54]
  phzC2 (NCGM2_5458): phenazine biosynthesis protein [K01626; EC 2.5.1.54]
  phzE2 (NCGM2_2820): phenazine biosynthesis protein [K13063; EC 2.6.1.86]
  phzE2 (NCGM2_5459): phenazine biosynthesis protein [K13063; EC 2.6.1.86]
  phzF2 (NCGM2_2821): phenazine biosynthesis protein [K06998; EC 5.3.3.17]
  phzF2 (NCGM2_5460): phenazine biosynthesis protein [K06998; EC 5.3.3.17]
  phzG1 (NCGM2_2822): pyridoxamine 5'-phosphate oxidase [K20262; EC 1.10.3.16]
  phzG1 (NCGM2_5461): pyridoxamine 5'-phosphate oxidase [K20262; EC 1.10.3.16]
  pmrB (NCGM2_0757): two-component regulator system signal sensor kinase [K07645; EC 2.7.13.3]
  NCGM2_3482: two-component sensor [K07645; EC 2.7.13.3]
  pmrA (NCGM2_0758): two-component response regulator [K07666]
  NCGM2_3481: two-component response regulator [K07666]
  kdpE (NCGM2_2528): two-component response regulator [K07667]
  NCGM2_0727: putative amino acid permease [K20265]
  NCGM2_1375: hypothetical protein [K11530; EC 5.3.1.32]
  NCGM2_2008: transcriptional regulator [K18098]
  NCGM2_0845: type II/IV secretion system protein [K20527; EC 7.4.2.8]
  trbC (NCGM2_0844): conjugal transfer protein [K20528]
  NCGM2_0843: conjugal transfer protein [K20529]
  NCGM2_0842: TrbJ-like protein [K20266]
  NCGM2_0840: conjugal transfer trbl transmembrane protein [K07344]
  trbF (NCGM2_0839): TrbF-like protein [K20531]
  NCGM2_0838: TrbG-like protein [K20532]
  NCGM2_0837: conjugation TrbI family protein [K20533]
  NCGM2_0228: hypothetical protein [K02055]
  NCGM2_0531: hypothetical protein [K02055]
  NCGM2_4373: hypothetical protein [K02055]
  NCGM2_5582: putative binding protein component of ABC transporter [K02055]
  NCGM2_5584: putative binding protein component of ABC transporter [K02055]
  NCGM2_4376: putative permease of ABC transporter [K02053]
  NCGM2_5580: putative permease of ABC transporter [K02053]
  NCGM2_4375: putative permease of ABC transporter [K02054]
  NCGM2_5581: putative permease of ABC transporter [K02054]
  NCGM2_4377: putative ATP-binding component of ABC transporter [K02052]
  NCGM2_5583: putative ATP-binding component of ABC transporter [K02052]
  NCGM2_0611: putative binding protein component of ABC transporter [K01999]
  braC (NCGM2_1936): branched-chain amino acid transport protein [K01999]
  amiC (NCGM2_4495): aliphatic amidase expression-regulating protein [K01999]
  braD (NCGM2_0612): putative permease of ABC branched chain amino acid transporter [K01997]
  braD (NCGM2_1935): branched-chain amino acid transport protein [K01997]
  braE (NCGM2_0613): putative permease of ABC branched-chain amino acid transporter [K01998]
  livM (NCGM2_1934): leucine/isoleucine/valine transporter permease subunit [K01998]
  braF (NCGM2_0614): ABC transporter ATP-binding protein [K01995]
  livG (NCGM2_1933): leucine/isoleucine/valine transporter ATP-binding subunit [K01995]
  livF (NCGM2_0615): ABC transporter ATP-binding protein [K01996]
  braG (NCGM2_1932): branched-chain amino acid transport protein [K01996]
  NCGM2_2792: hypothetical protein [K20276]
  lecB (NCGM2_4492): fucose-binding lectin PA-IIL [K20277]
  NCGM2_2508: putative AMP-binding protein [K01897; EC 6.2.1.3]
  fadD1 (NCGM2_4427): acyl-CoA synthetase [K01897; EC 6.2.1.3]
  fadD2 (NCGM2_4428): acyl-CoA synthetase [K01897; EC 6.2.1.3]
  NCGM2_0337: putative transcriptional regulator [K10914]
  NCGM2_3912: putative transcriptional regulator [K10914]
  vfr (NCGM2_5551): cAMP-regulatory protein [K10914]
  np20 (NCGM2_6278): transcriptional regulator [K09823]
  ribA (NCGM2_5247): GTP cyclohydrolase II [K01497; EC 3.5.4.25]
  ribD (NCGM2_5256): riboflavin-specific deaminase/reductase [K11752; EC 3.5.4.26, 1.1.1.193]
  NCGM2_0715: hypothetical protein [K09936]
  NCGM2_4450: hypothetical protein [K09936]
  mexH (NCGM2_5451): RND efflux membrane fusion protein precursor [K18306]
  mexI (NCGM2_5452): RND efflux transporter [K18307]
  NCGM2_1830: hypothetical protein [K18139]
  opmQ (NCGM2_3399): putative outer membrane protein precursor [K18139]
  opmB (NCGM2_3531): putative outer membrane protein [K18139]
  NCGM2_5084: putative outer membrane protein [K18139]
  oprM (NCGM2_5770): major intrinsic multiple antibiotic resistance efflux outer membrane protein [K18139]
  opmG (NCGM2_5913): putative outer membrane protein precursor [K18139]
  yidC (NCGM2_6357): putative inner membrane protein translocase component [K03217]
  secE (NCGM2_5521): preprotein translocase subunit [K03073]
  secG (NCGM2_0789): preprotein translocase subunit [K03075]
  secY (NCGM2_5488): preprotein translocase subunit [K03076]
  yajC (NCGM2_5009): preprotein translocase subunit [K03210]
  secA (NCGM2_1200): preprotein translocase subunit [K03070; EC 7.4.2.8]
  ftsY (NCGM2_5826): signal recognition particle receptor [K03110]
  secB (NCGM2_0381): preprotein translocase subunit [K03071]
  ffh (NCGM2_4879): signal recognition particle protein [K03106; EC 3.6.5.4]
  plcH (NCGM2_1618): hemolytic phospholipase C [K01114; EC 3.1.4.3]
  plcN (NCGM2_4449): non-hemolytic phospholipase C [K01114; EC 3.1.4.3]

Name of this pathway: Quorum sensing - Pseudomonas aeruginosa NCGM2.S1
KEGG pathway pnc02024
Class: Cellular Processes > Cellular community - prokaryotes

Quorum sensing (QS) is a regulatory system that allows bacteria to share information about cell density and adjust gene expression accordingly. All QS bacteria produce and release chemical signal molecules called autoinducers (AIs) that increase in concentration as a function of cell density. The most commonly studied AIs belong to one of the following three categories: acylated homoserine lactones, also referred to as AI-1, used by Gram-negative bacteria; peptide signals, used by Gram-positive bacteria; and AI-2, used by both Gram-negative and Gram-positive bacteria. QS can be divided into at least 4 steps: production of AIs by the bacterial cell; release of AIs, either actively or passively, into the surrounding environment; recognition of AIs by specific receptors; and leading to changes in gene regulation once they exceed a threshold concentration. The processes controlled by QS include virulence, competence, conjugation, antibiotic production, motility, sporulation, and biofilm formation.
